AGORA2 Staphylococcus aureus subsp aureus 21333: Aminosugar metabolism
Organism: Staphylococcus aureus subsp aureus 21333
13 reactions and 16 genes.

1. N-Acetylneuraminate lyase (ACNML), EC 4.1.3.3
   N-acetylneuraminate → N-acetyl-D-mannosamine + Pyruvate  (cytosol)
   Genes: SA21333_RS11670

2. N-Acetyl-D-Mannosamine Kinase (AMANK), EC 2.7.1.60
   N-acetyl-D-mannosamine + ATP → N-acetyl-D-mannosamine 6-phosphate(2-) + ADP + H+  (cytosol)
   Genes: SA21333_RS11665

3. N-acetylmannosamine 6-phosphate epimerase (AMANAPEr), EC 5.1.3.9
   N-acetyl-D-mannosamine 6-phosphate(2-) ⇌ N-acetyl-D-glucosamine 6-phosphate(2-)  (cytosol)
   Genes: SA21333_RS11655

4. N-Acetylglucosamine-6-Phosphate Deacetylase (AGDC), EC 3.5.1.25
   N-acetyl-D-glucosamine 6-phosphate(2-) + H2O → Acetate + D-Glucosamine 6-phosphate  (cytosol)
   Genes: SA21333_RS14285

5. Glucosamine-6-Phosphate Deaminase (G6PDA), EC 3.5.99.6
   D-Glucosamine 6-phosphate + H2O → D-Fructose 6-phosphate + Ammonium  (cytosol)
   Genes: SA21333_RS10400

6. Glutamine-Fructose-6-Phosphate Transaminase (GF6PTA), EC 2.6.1.16
   D-Fructose 6-phosphate + L-glutamine → D-Glucosamine 6-phosphate + L-glutamate  (cytosol)
   Genes: 904767.3.454.peg

7. UDP-N-acetyl-D-glucosamine 2-epimerase (Hydrolysis) (UAG2EMA), EC 3.2.1.183, 5.1.3.14, 5.1.3.7
   H2O + UDP-N-acetyl-alpha-D-glucosamine(2-) ⇌ N-acetyl-D-mannosamine + H+ + UDP  (cytosol)
   Genes: SA21333_RS14820 or SA21333_RS07040 or SA21333_RS14775

8. UDP-N-Acetylglucosamine Diphosphorylase (UAGDP), EC 2.7.7.23
   N-Acetyl-D-glucosamine 1-phosphate + H+ + UTP → Diphosphate + UDP-N-acetyl-alpha-D-glucosamine(2-)  (cytosol)
   Genes: 904767.3.1128_5_4.peg

9. UDP-N-acetylglucosamine 2-epimerase (UAG2E), EC 5.1.3.14
   UDP-N-acetyl-alpha-D-glucosamine(2-) ⇌ UDP-N-acetyl-D-mannosamine  (cytosol)
   Genes: SA21333_RS14775 or SA21333_RS07040 or SA21333_RS14820

10. beta-1,4-N-acetylmannosaminyltransferase (UACMAMAT), EC 2.4.1.187
   UDP-N-acetyl-D-mannosamine + Undecaprenyl diphospho N-acetyl-glucosamine ⇌ N-Acetyl-beta-D-mannosaminyl-1,4-N-acetyl-D- glucosaminyldiphosphoundecaprenol + H+ + UDP  (cytosol)
   Genes: SA21333_RS11950

11. UDP-N-acetyl-D-mannosamine oxidoreductase (UACMAMO), EC 1.1.1.336
   H2O + 2 NAD+ + UDP-N-acetyl-D-mannosamine → 3 H+ + 2 NADH + UDP-N-acetyl-D-mannosaminouronate  (cytosol)
   Genes: SA21333_RS14780

12. UDP-N-Acetylglucosamine 4-Epimerase (UAG4E), EC 5.1.3.7
   UDP-N-acetyl-alpha-D-glucosamine(2-) ⇌ UDP-N-acetyl-D-galactosamine(2-)  (cytosol)
   Genes: SA21333_RS14965 or SA21333_RS14785

13. UDP-N-acetylglucosamine 1-carboxyvinyltransferase (EC 2.5.1.7) (UAGCVT_r)
   Phosphoenolpyruvate + UDP-N-acetyl-alpha-D-glucosamine(2-) ⇌ phosphate + UDP-N-acetyl-3-O-(1-carboxyvinyl)-D-glucosamine  (cytosol)
   Genes: SA21333_RS07105 or SA21333_RS06985

Genes: SA21333_RS11670, SA21333_RS14285, SA21333_RS11655, SA21333_RS11665, SA21333_RS10400, 904767.3.454.peg, SA21333_RS11950, SA21333_RS14780, SA21333_RS14775, SA21333_RS07040, SA21333_RS14820, SA21333_RS14965, SA21333_RS14785, SA21333_RS07105, SA21333_RS06985, 904767.3.1128_5_4.peg